One subsystem of BiGGr 562_61496, a genome-scale metabolic model of Escherichia coli (genome 562.61496): 4 reactions and 5 genes.
The model file names no subsystems; reactions are grouped by the subsystem or pathway that their identifiers have in BiGG, VMH, KEGG or MetaCyc, so a group may be only a fragment of its pathway.

1. glutaminase, EC 1.4.1.13, 1.4.7.1, 3.5.1.2
   L-glutamine + H2O -> L-glutamate(1-) + ammonium  (periplasm)
   Genes: BKNJDOOD_01411
   Rhea 15889

2. Glutamate Decarboxylase, EC 4.1.1.15
   L-glutamate(1-) + hydron -> gamma-aminobutyric acid + CO2  (cytosol)
   Genes: BKNJDOOD_03096 or BKNJDOOD_03096
   Rhea 17785

3. glutamate synthase (NADPH), EC 1.4.1.13
   2-oxoglutarate(2-) + L-glutamine + hydron + NADPH(4-) -> 2 L-glutamate(1-) + NADP(3-)  (cytosol)
   Genes: BKNJDOOD_00982 and BKNJDOOD_00984
   Rhea 15501

4. glutamine synthetase, EC 6.3.1.2
   ATP(4-) + L-glutamate(1-) + ammonium -> ADP(3-) + L-glutamine + hydron + phosphate  (cytosol)
   Genes: BKNJDOOD_00172
   Rhea 16169

Subsystem: Glutamate metabolism